C_perfringens_C36 (behzadk/ParaGEM): Pentose phosphate pathway
Organism: an organism or community that the file does not name
10 reactions and 10 genes.
The model file names no subsystems; reactions are grouped by the subsystem or pathway that their identifiers have in BiGG, VMH, KEGG or MetaCyc, so a group may be only a fragment of its pathway.

- D-Glucose 6-phosphate + NADP+ <-> 6-phospho-D-glucono-1,5-lactone + H+ + NADPH in the cytosol. Glucose 6-phosphate dehydrogenase (EC 1.1.1.49), no gene assigned.
- 6-phospho-D-glucono-1,5-lactone + H2O -> 6-Phospho-D-gluconate + H+ in the cytosol. 6-phosphogluconolactonase (EC 3.1.1.31), encoded by DSM11782_00456.
- D-Glucose 6-phosphate <-> Beta D glucose 6 phosphate in the cytosol. Glucose 6 phosphate isomerase (EC 5.3.1.9), encoded by DSM11782_02098.
- Alpha-D-Ribose 5-phosphate <-> D-Ribulose 5-phosphate in the cytosol. Ribose-5-phosphate isomerase (EC 5.3.1.6), encoded by DSM11782_02184.
- D-Ribulose 5-phosphate <-> D-Xylulose 5-phosphate in the cytosol. Ribulose 5-phosphate 3-epimerase (EC 5.1.3.1), encoded by DSM11782_00449 or DSM11782_00450.
- Alpha-D-Ribose 5-phosphate + D-Xylulose 5-phosphate <-> Glyceraldehyde 3-phosphate + Sedoheptulose 7-phosphate in the cytosol. Transketolase (EC 2.2.1.1), encoded by DSM11782_02152 and DSM11782_02153.
- Glyceraldehyde 3-phosphate + Sedoheptulose 7-phosphate <-> D-Erythrose 4-phosphate + D-Fructose 6-phosphate in the cytosol. Transaldolase (EC 2.2.1.2), encoded by DSM11782_00769.
- Sedoheptulose 1,7-bisphosphate <-> Dihydroxyacetone phosphate + D-Erythrose 4-phosphate in the cytosol. Sedoheptulose 1,7-bisphosphate D-glyceraldehyde-3-phosphate-lyase (EC 4.1.2.13), encoded by DSM11782_00887.
- D-Erythrose 4-phosphate + D-Xylulose 5-phosphate <-> D-Fructose 6-phosphate + Glyceraldehyde 3-phosphate in the cytosol. Transketolase (EC 2.2.1.1), encoded by DSM11782_02152 and DSM11782_02153.
- ATP + Sedoheptulose 7-phosphate -> ADP + H+ + Sedoheptulose 1,7-bisphosphate in the cytosol. Phosphofructokinase (s7p) (EC 2.7.1.11), encoded by DSM11782_01493.

Genes: DSM11782_00887, DSM11782_02098, DSM11782_01493, DSM11782_00456, DSM11782_00449, DSM11782_00450, DSM11782_02184, DSM11782_00769, DSM11782_02152, DSM11782_02153